AGORA2 Blautia wexlerae DSM 19850: Arginine and proline metabolism
Organism: Blautia wexlerae DSM 19850
18 reactions and 28 genes.

- 1-Pyrroline-4-hydroxy-2-carboxylate + Water + proton <=> 2,5-Dioxopentanoate + Ammonium in the cytosol. 1-Pyrroline-4-hydroxy-2-carboxylate aminohydrolase (decyclizing) (EC 3.5.4.22), encoded by g.207068.CDS.2843.
- N(2)-acetyl-L-ornithine + 2-Oxoglutarate <=> 2-acetamido-5-oxopentanoate + L-glutamate in the cytosol. acetylornithine transaminase (EC 2.6.1.11), encoded by g.207068.CDS.454 or g.207068.CDS.1735.
- ATP + L-glutamate => ADP + L-Glutamate 5-phosphate in the cytosol. glutamate 5-kinase (EC 2.7.2.11), encoded by g.207068.CDS.2705.
- L-Glutamate 5-phosphate + proton + Nicotinamide adenine dinucleotide phosphate - reduced <=> L-Glutamate 5-semialdehyde + Nicotinamide adenine dinucleotide phosphate + hydrogenphosphate in the cytosol. Glutamate-5-semialdehyde dehydrogenase, reversible (EC 1.2.1.41), encoded by g.207068.CDS.2894.
- N(2)-acetyl-L-ornithine + L-glutamate <=> N-acetyl-L-glutamate(2-) + Ornithine in the cytosol. ornithine transacetylase (EC 2.3.1.35), encoded by g.207068.CDS.1843.
- N-acetyl-L-glutamate(2-) + ATP => N-acetyl-L-gamma-glutamyl phosphate(3-) + ADP in the cytosol. acetylglutamate kinase (EC 2.7.2.8), encoded by g.207068.CDS.1052 or g.207068.CDS.1052.
- Allophanate + Water + 3 proton => 2 Carbon dioxide + 2 Ammonium in the cytosol. allophanate hydrolase (EC 3.5.1.54), encoded by g.207068.CDS.697 and g.207068.CDS.337.
- L-arginine + proton => agmatinium(2+) + Carbon dioxide in the cytosol. arginine decarboxylase (EC 4.1.1.19), encoded by g.207068.CDS.4190 or g.207068.CDS.1160.
- agmatinium(2+) + Water => N-Carbamoylputrescine + Ammonium in the cytosol. Agmantine deiminase (EC 3.5.3.12), encoded by g.207068.CDS.4330.
- Water + 2 proton + N-Carbamoylputrescine => Carbon dioxide + Ammonium + Putrescine in the cytosol. N-Carbamoylputrescine amidase (EC 3.5.1.53), encoded by g.207068.CDS.4198.
- ATP + Carbon dioxide + Ammonium => ADP + Carbamoyl phosphate + 2 proton in the cytosol. Carbamate kinase, encoded by g.207068.CDS.1878 or g.207068.CDS.4376.
- 2-Oxoglutarate + erythro-4-hydroxy-L-glutamate(1-) => 4-hydroxy-2-oxoglutarate(2-) + L-glutamate in the cytosol. L-Erythro-4-Hydroxyglutamate:2-Oxoglutarate Aminotransferase (EC 2.6.1.1), encoded by g.207068.CDS.1838 or g.207068.CDS.4366 or g.207068.CDS.2625.
- gamma-glutamyl-gamma-butyraldehyde + Water + Nicotinamide adenine dinucleotide phosphate <=> gamma-glutamyl-gamma aminobutyric acid + 2 proton + Nicotinamide adenine dinucleotide phosphate - reduced in the cytosol. gamma-glutamyl-gamma aminobutyric acid dehydrogenase (EC 1.2.1.-), encoded by g.207068.CDS.305.
- gamma-glutamyl-gamma-butyraldehyde + Water + Nicotinamide adenine dinucleotide <=> gamma-glutamyl-gamma aminobutyric acid + 2 proton + Nicotinamide adenine dinucleotide - reduced in the cytosol. Gamma-glutamyl-gamma aminobutyric acid dehydrogenase, NAD (EC 1.2.1.-), encoded by g.207068.CDS.305.
- 5-Methylthioadenosine + Water => 5-Methylthio-D-ribose + Adenine in the cytosol. methylthioadenosine nucleosidase (EC 3.2.2.16), encoded by g.207068.CDS.1790 and g.207068.CDS.1790.
- Nicotinamide adenine dinucleotide phosphate + L-proline <=> 1-Pyrroline-5-carboxylate + 2 proton + Nicotinamide adenine dinucleotide phosphate - reduced in the cytosol. L-ProlineNADP+ 5-oxidoreductase (EC 1.5.1.2), encoded by g.207068.CDS.4386.
- Nicotinamide adenine dinucleotide + L-proline => 1-Pyrroline-5-carboxylate + 2 proton + Nicotinamide adenine dinucleotide - reduced in the cytosol. L-ProlineNAD+ 5-Oxidoreductase (EC 1.5.1.2, 1.5.99.8), encoded by g.207068.CDS.4386.
- Water + 2 proton + Urea => Carbon dioxide + 2 Ammonium in the cytosol. urease (EC 3.5.1.5), encoded by (g.207068.CDS.459 and g.207068.CDS.852 and g.207068.CDS.528) or (g.207068.CDS.169 and g.207068.CDS.111 and g.207068.CDS.782 and g.207068.CDS.543).

Genes: g.207068.CDS.2843, g.207068.CDS.1052, g.207068.CDS.454, g.207068.CDS.1735, g.207068.CDS.4330, g.207068.CDS.697, g.207068.CDS.337, g.207068.CDS.4190, g.207068.CDS.1160, g.207068.CDS.1878, g.207068.CDS.4376, g.207068.CDS.1838, g.207068.CDS.4366, g.207068.CDS.2625, g.207068.CDS.2894, g.207068.CDS.305, g.207068.CDS.2705, g.207068.CDS.1790, g.207068.CDS.4198, g.207068.CDS.1843, g.207068.CDS.4386, g.207068.CDS.459, g.207068.CDS.852, g.207068.CDS.528, g.207068.CDS.169, g.207068.CDS.111, g.207068.CDS.782, g.207068.CDS.543